Arginine and proline metabolism in an organism or community that the file does not name
Subsystem of BIN_10 (joshamilton/Hamilton_acI_2017), a genome-scale metabolic model of an organism or community that the file does not name. It holds 11 reactions and 12 genes.
The model file names no subsystems; reactions are grouped by the subsystem or pathway that their identifiers have in BiGG, VMH, KEGG or MetaCyc, so a group may be only a fragment of its pathway.

- L-Proline <=> 1-Pyrroline-5-carboxylate in the cytosol. L-Proline:NAD+ 5-oxidoreductase (EC 1.5.1.2), encoded by BIN_10_CDS_176.
- L-Proline <=> 1-Pyrroline-5-carboxylate in the cytosol. L-Proline:NADP+ 5-oxidoreductase (EC 1.5.1.2), encoded by BIN_10_CDS_176.
- N-Acetylornithine <=> 2-Acetamido-5-oxopentanoate in the cytosol. N2-Acetyl-L-ornithine:2-oxoglutarate aminotransferase (EC 2.6.1.11), encoded by BIN_10_CDS_1274.
- L-Glutamate <=> L-Glutamyl 5-phosphate in the cytosol. ATP:L-glutamate 5-phosphotransferase (EC 2.7.2.11), encoded by BIN_10_CDS_1290.
- L-Glutamyl 5-phosphate => L-Glutamate5-semialdehyde in the cytosol. L-Glutamate-5-semialdehyde:NADP+ 5-oxidoreductase (phosphorylationg) (EC 1.2.1.41), encoded by BIN_10_CDS_1291.
- 4-Aminobutanal => GABA in the cytosol. 4-Aminobutyraldehyde:NAD+ oxidoreductase (EC 1.2.1.3), encoded by BIN_10_CDS_1629 or BIN_10_CDS_1630 or BIN_10_CDS_1346.
- L-Glutamate => N-Acetyl-L-glutamate in the cytosol. Acetyl-CoA:L-glutamate N-acetyltransferase (EC 2.3.1.1), encoded by BIN_10_CDS_1875.
- N-Acetyl-L-glutamate <=> n-acetylglutamyl-phosphate in the cytosol. ATP:N-acetyl-L-glutamate 5-phosphotransferase (EC 2.7.2.8), encoded by BIN_10_CDS_1275.
- n-acetylglutamyl-phosphate => 2-Acetamido-5-oxopentanoate in the cytosol. N-Acetyl-L-glutamate-5-semialdehyde:NADP+ 5-oxidoreductase (EC 1.2.1.38), encoded by BIN_10_CDS_1601.
- 4-Aminobutanal => GABA in the cytosol. 4-aminobutanal:NAD+ 1-oxidoreductase (EC 1.2.1.-, 1.2.1.19, 1.2.1.3), encoded by BIN_10_CDS_1912 or (BIN_10_CDS_1629 or BIN_10_CDS_1630 or BIN_10_CDS_1346).
- Ornithine + Carbamoylphosphate => Citrulline in the cytosol. Carbamoyl-phosphate:L-ornithine carbamoyltransferase (EC 2.1.3.3), encoded by BIN_10_CDS_1225.

Genes: BIN_10_CDS_176, BIN_10_CDS_1274, BIN_10_CDS_1291, BIN_10_CDS_1290, BIN_10_CDS_1629, BIN_10_CDS_1630, BIN_10_CDS_1346, BIN_10_CDS_1875, BIN_10_CDS_1601, BIN_10_CDS_1912, BIN_10_CDS_1225, BIN_10_CDS_1275